Alanine, aspartate and glutamate metabolism in Ruminococcaceae bacterium UBA6353 (metagenomic species pangenome msp_1355)
Subsystem of Gut microbiome atlas model msp_1355, a genome-scale metabolic model of Ruminococcaceae bacterium UBA6353 (metagenomic species pangenome msp_1355). It holds 13 reactions.
The model file names no subsystems; reactions are grouped by the subsystem or pathway that their identifiers have in BiGG, VMH, KEGG or MetaCyc, so a group may be only a fragment of its pathway.

- NADPH + NH3 + 2-Oxoglutarate + H+ → H2O + NADP + L-Glutamate in the cytosol. L-Glutamate:NADP+ oxidoreductase (deaminating) (EC 1.4.1.3, 1.4.1.4), no gene assigned.
- ATP + NH3 + L-Glutamate → ADP + Phosphate + L-Glutamine + H+ in the cytosol. L-Glutamate:ammonia ligase (ADP-forming) (EC 6.3.1.2), no gene assigned.
- NADPH + 2-Oxoglutarate + L-Glutamine + H+ → NADP + 2 L-Glutamate in the cytosol. L-Glutamate:NADP+ oxidoreductase (transaminating) (EC 1.4.1.13), no gene assigned.
- 2-Oxoglutarate + GABA ⇌ L-Glutamate + 4-Oxobutanoate in the cytosol. 4-Aminobutanoate:2-oxoglutarate aminotransferase (EC 2.6.1.19), no gene assigned.
- H2O + L-Glutamine → NH3 + L-Glutamate in the cytosol. L-Glutamine amidohydrolase (EC 3.5.1.2, 3.5.1.38, 6.3.5.5), no gene assigned.
- H2O + ATP + L-Aspartate + L-Glutamine → PPi + AMP + L-Glutamate + L-Asparagine in the cytosol. L-aspartate:L-glutamine amido-ligase (AMP-forming) (EC 6.3.5.4), no gene assigned.
- H2O + L-Asparagine → NH3 + L-Aspartate in the cytosol. L-Asparagine amidohydrolase (EC 3.5.1.1, 3.5.1.38), no gene assigned.
- H2O + O2 + L-Aspartate → NH3 + H2O2 + Oxaloacetate in the cytosol. L-Aspartic acid:oxygen oxidoreductase (deaminating) (EC 1.4.3.2, 1.4.3.16), no gene assigned.
- ATP + NH3 + L-Aspartate → PPi + AMP + L-Asparagine in the cytosol. L-Aspartate:ammonia ligase (AMP-forming) (EC 6.3.1.1), no gene assigned.
- ATP + L-Aspartate + Citrulline ⇌ PPi + AMP + L-Argininosuccinate in the cytosol. L-Citrulline:L-aspartate ligase (AMP-forming) (EC 6.3.4.5), no gene assigned.
- L-Argininosuccinate → L-Arginine + Fumarate in the cytosol. N-(L-Argininosuccinate) arginie-lyase (EC 4.3.2.1), no gene assigned.
- L-Glutamine + D-fructose-6-phosphate → L-Glutamate + D-Glucosamine phosphate in the cytosol. L-Glutamine:D-fructose-6-phosphate aminotransferase (hexose (EC 2.6.1.16), no gene assigned.
- L-Alanine + Glyoxalate ⇌ Pyruvate + Glycine in the cytosol. L-Alanine:glyoxylate aminotransferase (EC 2.6.1.44), no gene assigned.